Reactions with no subsystem in an organism or community that the file does not name
Subsystem of SRR9205802.asm1 (Gibbons-Lab/2021_microbiome_course_data), a genome-scale metabolic model of an organism or community that the file does not name. It holds 28 reactions and 21 genes.

reaction | equation | compartment | EC | gene rule | PMID
AALDH: Aryl alcohol dehydrogenase | Nicotinamide adenine dinucleotide - reduced + Phenylacetaldehyde ⇌ Nicotinamide adenine dinucleotide + Phenylethyl alcohol | cytosol | - | - | -
AIRCra: Phosphoribosylaminoimidazole carboxylase | 5-amino-1-(5-phospho-D-ribosyl)imidazole + ATP + CO2 + H2O → 5-Carboxyamino-1-(5-phospho-D-ribosyl)imidazole + ADP + 2 H+ + Phosphate | cytosol | - | k141_3_21 | -
AIRCrb: Phosphoribosylaminoimidazole carboxymutase | 5-Carboxyamino-1-(5-phospho-D-ribosyl)imidazole → 5-amino-1-(5-phospho-D-ribosyl)imidazole-4-carboxylate | cytosol | - | k141_3_22 | -
ASPO5_2: L-aspartate oxidase (deaminating; oxaloacetate) | L-Aspartate + H2O + O2 → Hydrogen peroxide + H+ + Ammonia + Oxaloacetate | cytosol | - | k141_55_239 | -
CATpp: Catalase  periplasm | 2 Hydrogen peroxide → 2 H2O + O2 | periplasm | - | k141_59_23 | -
CTPS1_2: CTP synthase (NH3) | ATP + Ammonia + UTP → ADP + CTP + H+ + Phosphate | cytosol | - | k141_8_67 | -
Growth: Biomass reaction | 0.000223 10-Formyltetrahydrofolate + 0.513689 L-Alanine + 0.000223 S-Adenosyl-L-methionine + 0.295792 L-Arginine + 0.241055 L-Asparagine + 0.241055 L-Aspartate + 54.1248 ATP + 0.005205 Calcium + 0.005205 Chloride + 0.000576 Coenzyme A + 0.0001 Co2+ + 0.133508 CTP + 0.000709 Copper + 0.09158 L-Cysteine + 0.026166 DATP + 0.027017 DCTP + 0.027017 DGTP + 0.026166 DTTP + 0.000223 Flavin adenine dinucleotide oxidized + 0.006715 Fe2+ + 0.007808 Iron (Fe3+) + 0.26316 L-Glutamine + 0.26316 L-Glutamate + 0.612638 Glycine + 0.215096 GTP + 48.6015 H2O + 0.094738 L-Histidine + 0.290529 L-Isoleucine + 0.195193 Potassium + 0.450531 L-Leucine + 0.343161 L-Lysine + 0.153686 L-Methionine + 0.008675 Magnesium + 0.000223 5,10-Methylenetetrahydrofolate + 0.000691 Manganese + 0.0001 Menaquinol 8 + 0.001831 Nicotinamide adenine dinucleotide + 0.000447 Nicotinamide adenine dinucleotide phosphate + 0.185265 L-Phenylalanine + 0.221055 L-Proline + 0.000223 Pyridoxal 5'-phosphate + 0.000223 Riboflavin C17H20N4O6 + 0.215792 L-Serine + 0.004338 Sulfate + 0.000223 5,6,7,8-Tetrahydrofolate + 0.000223 Thiamine diphosphate + 0.253687 L-Threonine + 0.056843 L-Tryptophan + 0.137896 L-Tyrosine + 0.1 Undecaprenyl-diphospho-N-acetylmuramoyl-(N-acetylglucosamine)-L-ala-D-glu-meso-2,6-diaminopimeloyl-D-ala-D-ala + 0.144104 UTP + 0.423162 L-Valine + 0.000341 Zinc → 53.95 ADP + 53.95 H+ + 53.9457 Phosphate + 0.773903 Diphosphate | cytosol | - | - | -
FGFT | N2-Formyl-N1-(5-phospho-D-ribosyl)glycinamide + 2 H+ + 5,6,7,8-Tetrahydrofolate → N1-(5-Phospho-D-ribosyl)glycinamide + H2O + 5,10-Methenyltetrahydrofolate | cytosol | - | k141_3_16 or k141_57_37 | -
FRDx: Fumarate reductase NADH | Fumarate + H+ + Nicotinamide adenine dinucleotide - reduced → Nicotinamide adenine dinucleotide + Succinate | cytosol | - | k141_3_105 | -
GALM: Aldose 1 epimerase | D-Galactose ⇌ Alpha D galactose | cytosol | - | k141_59_5 | -
GALK2: Galactokinase | Alpha D galactose + ATP → ADP + Alpha-D-Galactose 1-phosphate + H+ | cytosol | - | k141_68_79 | -
GLNS_1: Glutamine synthetase | ATP + L-Glutamate + Ammonia → ADP + L-Glutamine + Phosphate | cytosol | - | k141_6_27 | -
GLUTRS_2: Glutamyl tRNA synthetase | ATP + L-Glutamate + TRNA (Glu) → AMP + L-Glutamyl-tRNA(Glu) + Diphosphate | cytosol | - | k141_59_4 | -
GOR1: Glycine oxidoreductase (NADH) | Glyoxylate + 2 H+ + Nicotinamide adenine dinucleotide - reduced + Ammonia → Glycine + H2O + Nicotinamide adenine dinucleotide | cytosol | - | k141_48_4 | -
HISTDa_1: Histidinol dehydrogenase | L-Histidinol + Nicotinamide adenine dinucleotide → 2 H+ + L-Histidinal + Nicotinamide adenine dinucleotide - reduced | cytosol | - | k141_33_29 | -
HISTDb_1: Histidinal dehydrogenase | H2O + L-Histidinal + Nicotinamide adenine dinucleotide → H+ + L-Histidine + Nicotinamide adenine dinucleotide - reduced | cytosol | - | k141_33_29 | -
MECDPDH3_syn: 2C-methyl-D-erythritol 2,4 cyclodiphosphate dehydratase (FRDX) | 2-C-methyl-D-erythritol 2,4-cyclodiphosphate + 2 Reduced ferredoxin + H+ → 2 Oxidized ferredoxin + 1-hydroxy-2-methyl-2-(E)-butenyl 4-diphosphate + H2O | cytosol | - | k141_55_489 | -
NADHPO: NADH peroxidase | Hydrogen peroxide + H+ + Nicotinamide adenine dinucleotide - reduced → 2 H2O + Nicotinamide adenine dinucleotide | cytosol | 1.11.1.1 | k141_55_494 and k141_55_495 | -
NOX: NADH oxidase | H+ + Nicotinamide adenine dinucleotide - reduced + O2 → Hydrogen peroxide + Nicotinamide adenine dinucleotide | cytosol | 1.6.3.1, 1.6.3.3 | k141_48_20 | -
PDC | 2-(alpha-Hydroxyethyl)thiamine diphosphate ⇌ Acetaldehyde + Thiamine diphosphate | cytosol | - | - | -
ACLSa_1: Pyruvate acetaldehydetransferase (decarboxylating) | 2 H+ + Pyruvate + Thiamine diphosphate → 2-(alpha-Hydroxyethyl)thiamine diphosphate + CO2 | cytosol | - | k141_29_32 | -
ACHBS2: 2-aceto-2-hydroxybutanoate synthase | 2-(alpha-Hydroxyethyl)thiamine diphosphate + 2-Oxobutanoate → (S)-2-Aceto-2-hydroxybutanoate + H+ + Thiamine diphosphate | cytosol | - | k141_29_32 | -
ACLSb_1: Acetolactate synthase | 2-(alpha-Hydroxyethyl)thiamine diphosphate + Pyruvate → (S)-2-Acetolactate + H+ + Thiamine diphosphate | cytosol | - | k141_29_32 | -
PPTHpp: Phosphonate hydrogenase (periplasm) | H2O + Phosphonate → Hydrogen + Phosphate | periplasm | - | k141_4_44 | -
PREN: Prenyl transferase | Farnesyl diphosphate + 4 Isopentenyl diphosphate → All-trans-Heptaprenyl diphosphate + 4 Diphosphate | cytosol | - | k141_69_159 | -
UREA_1: Urease | H2O + Urea → CO2 + 2 Ammonia | cytosol | - | - | -
ANSN: Anthranilate synthase (NH3) | Chorismate + Ammonia → Anthranilate + H2O + Pyruvate | cytosol | - | - | -
ALAD_L2: L-alanine dehydrogenase | 2 H+ + Nicotinamide adenine dinucleotide - reduced + Ammonia + Pyruvate → L-Alanine + H2O + Nicotinamide adenine dinucleotide | cytosol | - | k141_48_4 | -

Genes: k141_29_32, k141_3_21, k141_3_22, k141_48_4, k141_55_239, k141_59_23, k141_8_67, k141_3_16, k141_57_37, k141_3_105, k141_68_79, k141_59_5, k141_6_27, k141_59_4, k141_33_29, k141_55_489, k141_55_494, k141_55_495, k141_48_20, k141_4_44, k141_69_159